Path2Models BMID000000141274: genome-scale metabolic model of Teredinibacter turnerae (strain ATCC 39867 / T7901)
Generated automatically from KEGG and MetaCyc with the SuBliMinaL Toolbox for the Path2Models project (PMID 24180668). The file also holds 1073 placeholder transport steps without genes, one for each metabolite, which are not listed.

The model has 990 reactions, 2088 metabolites and 626 genes. Metabolites by compartment: intracellular 1028, extracellular 1027, biomass 33.
The model assigns no subsystems; reactions are grouped by the KEGG pathway of their KEGG reaction, so a group may be only a fragment of its pathway. Arrows are two-way because the pipeline did not curate directions.

Subsystems (reactions, genes):
- Purine metabolism: 81, 68
- Pyrimidine metabolism: 43, 38
- Pyruvate metabolism: 39, 48
- Arginine and proline metabolism: 38, 36
- Glycolysis / Gluconeogenesis: 37, 31
- Amino sugar and nucleotide sugar metabolism: 36, 31
- Porphyrin and chlorophyll metabolism: 31, 26
- Fatty acid biosynthesis: 29, 18
- Glycine, serine and threonine metabolism: 28, 33
- Ubiquinone and other terpenoid-quinone biosynthesis: 28, 21
- Phenylalanine, tyrosine and tryptophan biosynthesis: 27, 21
- Citrate cycle (TCA cycle): 26, 33
- Carbon fixation pathways in prokaryotes: 26, 45
- Starch and sucrose metabolism: 25, 28
- Fatty acid degradation: 25, 5
- Alanine, aspartate and glutamate metabolism: 25, 23
- One carbon pool by folate: 25, 13
- Folate biosynthesis: 25, 18
- Methane metabolism: 24, 32
- Valine, leucine and isoleucine biosynthesis: 24, 14
- Cysteine and methionine metabolism: 23, 22
- Glycerophospholipid metabolism: 23, 16
- Aminoacyl-tRNA biosynthesis: 23, 27
- Galactose metabolism: 22, 10
- Glyoxylate and dicarboxylate metabolism: 22, 22
- Carbon fixation in photosynthetic organisms: 19, 16
- Pentose phosphate pathway: 19, 19
- Fatty acid elongation: 19, 7
- Valine, leucine and isoleucine degradation: 18, 12
- Reactions with no subsystem: 18, 37
- Butanoate metabolism: 18, 26
- Nitrogen metabolism: 18, 22
- Pantothenate and CoA biosynthesis: 18, 16
- Lysine biosynthesis: 17, 17
- Phenylalanine metabolism: 15, 13
- Nicotinate and nicotinamide metabolism: 15, 16
- Fructose and mannose metabolism: 14, 12
- Propanoate metabolism: 14, 16
- Terpenoid backbone biosynthesis: 14, 12
- Peptidoglycan biosynthesis: 14, 10
- Lipopolysaccharide biosynthesis: 14, 16
- Biotin metabolism: 14, 14
- Glutathione metabolism: 13, 18
- Sulfur metabolism: 13, 16
- Tyrosine metabolism: 13, 5
- Aminobenzoate degradation: 12, 9
- Pentose and glucuronate interconversions: 11, 10
- Biosynthesis of unsaturated fatty acids: 11, 14
- Benzoate degradation: 11, 10
- Cyanoamino acid metabolism: 11, 12
- Histidine metabolism: 10, 13
- Thiamine metabolism: 10, 11
- Vitamin B6 metabolism: 10, 6
- Tryptophan metabolism: 9, 7
- Riboflavin metabolism: 9, 6
- Selenocompound metabolism: 8, 10
- Lysine degradation: 7, 5
- Dioxin degradation: 7, 5
- Streptomycin biosynthesis: 7, 9
- Taurine and hypotaurine metabolism: 6, 14
- D-Glutamine and D-glutamate metabolism: 6, 10
- Glycerolipid metabolism: 6, 5
- Xylene degradation: 6, 5
- Inositol phosphate metabolism: 5, 3
- Geraniol degradation: 5, 3
- C5-Branched dibasic acid metabolism: 5, 8
- Sphingolipid metabolism: 5, 3
- Chloroalkane and chloroalkene degradation: 5, 6
- Atrazine degradation: 4, 5
- Polyketide sugar unit biosynthesis: 4, 5
- Lipoic acid metabolism: 4, 2
- Sesquiterpenoid and triterpenoid biosynthesis: 4, 2
- Caprolactam degradation: 4, 3
- Phenylpropanoid biosynthesis: 4, 6
- Ascorbate and aldarate metabolism: 3, 3
- Synthesis and degradation of ketone bodies: 3, 3
- Biosynthesis of siderophore group nonribosomal peptides: 3, 4
- Glucosinolate biosynthesis: 3, 3
- Isoquinoline alkaloid biosynthesis: 3, 3
- beta-Alanine metabolism: 3, 3
- Arachidonic acid metabolism: 3, 5
- alpha-Linolenic acid metabolism: 3, 1
- Penicillin and cephalosporin biosynthesis: 2, 2
- Tropane, piperidine and pyridine alkaloid biosynthesis: 2, 2
- Phosphonate and phosphinate metabolism: 2, 2
- D-Alanine metabolism: 2, 2
- Toluene degradation: 2, 2
- Naphthalene degradation: 2, 1
- Ethylbenzene degradation: 2, 2
- Limonene and pinene degradation: 2, 1
- Steroid biosynthesis: 2, 1
- Glycosphingolipid biosynthesis - ganglio series: 2, 1
- Retinol metabolism: 2, 1
- Glycosaminoglycan degradation: 2, 1
- Novobiocin biosynthesis: 1, 2
- Polycyclic aromatic hydrocarbon degradation: 1, 1
- Chlorocyclohexane and chlorobenzene degradation: 1, 1
- Benzoxazinoid biosynthesis: 1, 2
- Butirosin and neomycin biosynthesis: 1, 1
- Biosynthesis of vancomycin group antibiotics: 1, 1
- Tetracycline biosynthesis: 1, 4
- Aflatoxin biosynthesis: 1, 4
- Carotenoid biosynthesis: 1, 1
- Zeatin biosynthesis: 1, 1
- N-Glycan biosynthesis: 1, 1
- Biosynthesis of ansamycins: 1, 1
- Styrene degradation: 1, 1

Biomass reaction BIOMASS_REACTION: glycine + L-tyrosine zwitterion + L-aspartate(1-) + L-lysinium(1+) + L-threonine zwitterion + L-isoleucine zwitterion + L-leucine zwitterion + L-valine zwitterion + L-argininium(1+) + L-asparagine zwitterion + glutamate(1-) + L-glutamine zwitterion + L-proline + L-histidine zwitterion + L-alanine zwitterion + L-serine + L-cysteine zwitterion + L-methionine zwitterion + L-phenylalanine + L-tryptophan zwitterion + AMP + GMP(3-) + CMP + UMP(2-) + dAMP + dGMP(2-) + dCMP(2-) + dTMP + glycogen + ATP => ADP + phosphate + biomass